One subsystem of AGORA2 Staphylococcus epidermidis VCU028, a genome-scale metabolic model of Staphylococcus epidermidis VCU028, version 2.01: 29 reactions and 28 genes.

reaction | equation | compartment | EC | gene rule | PMID
4-amino-4-deoxychorismate synthase | chorismate + L-glutamine → 4-amino-4-deoxychorismate + L-glutamate | cytosol | 2.6.1.85 | 904317.3.693_22.peg or 904317.3.694_21.peg | -
4-aminobenzoate synthase | 4-amino-4-deoxychorismate → 4-Aminobenzoate + H+ + Pyruvate | cytosol | 4.1.3.38 | 904317.3.692.peg | -
dihydropteroate synthase | 2-Amino-4-hydroxy-6-hydroxymethyl-7,8-dihydropteridine + 4-Aminobenzoate → Dihydropteroate + H2O | cytosol | 2.5.1.15 | (SEVCU028_RS00920 or WP_002457105.1) or aroA [WP_001831249.1] | -
dihydrofolate synthase | ATP + Dihydropteroate + L-glutamate → ADP + 7,8-Dihydrofolate + H+ + phosphate | cytosol | 6.3.2.12 | 904317.3.360_11_19.peg | -
dihydrofolate reductase | 7,8-Dihydrofolate + NADP+ ⇌ Folate + NADPH | cytosol | 1.5.1.3 | SEVCU028_RS10675 | -
Dihydrofolate Reductase | 7,8-Dihydrofolate + H+ + NADPH ⇌ NADP+ + 5,6,7,8-Tetrahydrofolate | cytosol | 1.5.1.3 | 904317.3.145_12.peg | -
5-Formyltetrahydrofolate:L-glutamate N-formiminotransferase | 5-formyltetrahydrofolate(2-) + L-glutamate ⇌ H+ + N-Formyl-L-glutamate + 5,6,7,8-Tetrahydrofolate | cytosol | - | fmt [WP_002439455.1] or SEVCU028_RS06890 | -
TetrahydrofolateL-glutamate gamma-ligase (ADP-forming) | ATP + L-glutamate + 5,6,7,8-Tetrahydrofolate → ADP + H+ + phosphate + Tetrahydrofolyl-[Glu](2) | cytosol | 6.3.2.17 | 904317.3.360_11_19.peg | -
Formate-Tetrahydrofolate Ligase | ATP + Formate + 5,6,7,8-Tetrahydrofolate → 10-Formyltetrahydrofolate + ADP + phosphate | cytosol | 6.3.2.17 | EQW00_RS05655 [WP_002440219.1] or SEVCU028_RS09345 | -
Folylpolyglutamate Synthetase (10Fthf) | 10-Formyltetrahydrofolate + ATP + 4 L-glutamate → 10-formyltetrahydrofolate-[Glu](5) + ADP + 3 H2O + H+ + phosphate | cytosol | 6.3.2.17 | SEVCU028_RS09660 and SEVCU028_RS09660 | -
Methenyltetrahydrofolate Cyclohydrolase | H2O + 5,10-Methenyltetrahydrofolate ⇌ 10-Formyltetrahydrofolate + H+ | cytosol | 3.5.4.9 | (EQW00_RS05655 [WP_002440219.1] or SEVCU028_RS09345) or (SEVCU028_RS02400 and SEVCU028_RS02400) | -
Glutamate formiminotransferase (EC 2.1.2.5) @ Glutamate formyltransferase | 5-Formiminotetrahydrofolate + L-glutamate ⇌ N-Formimidoyl-L-glutamate + H+ + 5,6,7,8-Tetrahydrofolate | cytosol | 2.1.2.5 | SEVCU028_RS06890 or fmt [WP_002439455.1] | -
Glycine Cleavage System | Glycine + NAD+ + 5,6,7,8-Tetrahydrofolate → CO2 + 5,10-Methylenetetrahydrofolate + NADH + Ammonium | cytosol | 2.1.2.10 | purN [WP_001831672.1] or SEVCU028_RS02445 | -
methylenetetrahydrofolate reductase NADPH2 | 5-Methyltetrahydrofolate + NADP+ ⇌ 2 H+ + 5,10-Methylenetetrahydrofolate + NADPH | cytosol | 1.5.1.20 | SEVCU028_RS02975 | -
Methylenetetrahydrofolate Dehydrogenase (NADP) | 5,10-Methylenetetrahydrofolate + NADP+ ⇌ 5,10-Methenyltetrahydrofolate + NADPH | cytosol | 1.5.1.5 | SEVCU028_RS02400 and SEVCU028_RS02400 | -
aminomethyltransferase | 5-formyltetrahydrofolate(2-) + H+ ⇌ H2O + 5,10-Methenyltetrahydrofolate | cytosol | - | purN [WP_001831672.1] or SEVCU028_RS02445 | -
rxn03005 | N2-Formyl-N1-(5-phospho-D-ribosyl)glycinamide + 2 H+ + 5,6,7,8-Tetrahydrofolate ⇌ N1-(5-Phospho-D-ribosyl)glycinamide + H2O + 5,10-Methenyltetrahydrofolate | cytosol | - | purN [WP_001831672.1] or SEVCU028_RS02445 | -
dihydropteroate synthase | 2-Amino-4-hydroxy-6-hydroxymethyl-7,8-dihydropteridine diphosphate + 4-Aminobenzoate → Dihydropteroate + Diphosphate | cytosol | 2.5.1.15 | 904317.3.2150.peg | -
alkaline phosphatase (Dihydroneopterin) | 7,8-dihydroneopterin 3-triphosphate(4-) + 3 H2O → Dihydroneopterin + 2 H+ + 3 phosphate | cytosol | 3.1.3.1 | uptA [WP_001831584.1] or EQW00_RS01715 [WP_002456720.1] or SEVCU028_RS11135 | -
dihydroneopterin aldolase | Dihydroneopterin → 2-Amino-4-hydroxy-6-hydroxymethyl-7,8-dihydropteridine + glycolaldehyde | cytosol | 4.1.2.25 | 904317.3.2149_7.peg | -
2-amino-4-hydroxy-6-hydroxymethyldihydropteridine diphosphokinase | 2-Amino-4-hydroxy-6-hydroxymethyl-7,8-dihydropteridine + ATP → 2-Amino-4-hydroxy-6-hydroxymethyl-7,8-dihydropteridine diphosphate + AMP + H+ | cytosol | 2.7.6.3 | 904317.3.2148.peg | -
Meso-diaminopimelate D-dehydrogenase | meso-2,6-Diaminoheptanedioate + H2O + NADP+ ⇌ H+ + L-2-Amino-6-oxopimelate + NADPH + Ammonium | cytosol | 1.4.1.16 | 904317.3.2226.peg | -
Dihydroneopterin triphosphate pyrophosphatase | 7,8-dihydroneopterin 3-triphosphate(4-) + H2O → Dihydroneopterin monophosphate + H+ + Diphosphate | cytosol | 3.6.1.- | - | -
Dihydroneopterin monophosphate dephosphorylase | Dihydroneopterin monophosphate + H2O → Dihydroneopterin + phosphate | cytosol | 3.6.1.- | - | -
5-Formethyltetrahydrofolate Cyclo-Ligase | 5-formyltetrahydrofolate(2-) + ATP → ADP + 5,10-Methenyltetrahydrofolate + phosphate | cytosol | 6.3.3.2 | SEVCU028_RS10150 or EQW00_RS06500 [WP_001831001.1] | -
GTP 7, 8-8, 9-Dihydrolase | GTP + H2O → Formamidopyrimidine nucleoside triphosphate | cytosol | 3.5.4.16 | SEVCU028_RS06310 | -
Formamidopyrimidine Nucleoside Triphosphate 7, 8-8, 9-Dihydrolase | Formamidopyrimidine nucleoside triphosphate + H2O → 2,5-Diaminopyrimidine nucleoside triphosphate + Formate + H+ | cytosol | 3.5.4.16 | SEVCU028_RS06310 | -
GTP 7, 8-8, 9-Dihydrolase | 2,5-Diaminopyrimidine nucleoside triphosphate → 2,5-Diamino-6-(5-triphosphoryl-3,4-trihydroxy-2-oxopentyl)- amino-4-oxopyrimidine | cytosol | 3.5.4.16 | SEVCU028_RS06310 | -
2-Amino-4-Hydroxy-6- (Erythro-1, 2, 3-Trihydroxypropyl) Dihydropteridine Triphosphate 7, 8-8, 9-Dihydrolase | 7,8-dihydroneopterin 3-triphosphate(4-) + H2O → 2,5-Diamino-6-(5-triphosphoryl-3,4-trihydroxy-2-oxopentyl)- amino-4-oxopyrimidine | cytosol | 3.5.4.16 | SEVCU028_RS06310 | -

Genes: fmt, SEVCU028_RS06890, 904317.3.692.peg, 904317.3.693_22.peg, 904317.3.694_21.peg, uptA, EQW00_RS01715, SEVCU028_RS11135, 904317.3.2226.peg, SEVCU028_RS10675, 904317.3.145_12.peg, 904317.3.360_11_19.peg, 904317.3.2149_7.peg, SEVCU028_RS00920, WP_002457105.1, aroA, 904317.3.2150.peg, purN, SEVCU028_RS02445, SEVCU028_RS09660, SEVCU028_RS10150, EQW00_RS06500, EQW00_RS05655, SEVCU028_RS09345, 904317.3.2148.peg, SEVCU028_RS02975, SEVCU028_RS02400, SEVCU028_RS06310

Subsystem: Folate metabolism